One subsystem of AGORA2 Lactobacillus reuteri MM2 3, a genome-scale metabolic model of Lactobacillus reuteri MM2 3, version 2.01: 4 reactions and 4 genes.
Reactions are grouped by the subsystem they have in other AGORA2 strains.

reaction | equation | compartment | EC | gene rule | PMID
galactosyltransferase I (LPS core synthesis) | glucosyl-inner core oligosaccharide lipid A + UDPglucose -> galactosyl-glucosyl-inner core oligosaccharide lipid A + H+ + UDP | cytoplasm | 2.4.1.- | 585517.3.peg.569 | -
glucosyltransferase III (LPS core synthesis) | glucosyl-galactosyl-glucosyl-inner core oligosaccharide lipid A + UDPglucose -> glucosyl-glucosyl-galactosyl-glucosyl-inner core oligosaccharide lipid A + H+ + UDP | cytoplasm | 2.4.1.- | 585517.3.peg.850 | -
Glucosyltransferase IV, reversible | phosphate + Sucrose <-> D-Fructose + D-Glucose 1-phosphate | cytoplasm | 2.4.1.- | 585517.3.peg.738 | -
dTDP-4-dehydrorhamnose reductase, reversible | dTDP-4-dehydro-6-deoxy-L-mannose(2-) + H+ + NADPH <-> dTDP-L-rhamnose + NADP+ | cytoplasm | 1.1.1.133 | 585517.3.peg.1479 | -

Genes: 585517.3.peg.569, 585517.3.peg.850, 585517.3.peg.738, 585517.3.peg.1479

Subsystem: Lipopolysaccharide biosynthesis